A KEGG organism pathway
Organism: Anopheles stephensi (Asian malaria mosquito) (Eukaryotes > Animals > Insects > Diptera)
Projected from a reference pathway through KEGG orthologs, so not all of it need apply to this organism.

[Reaction sequence 1]
1. Glycine => 5-Aminolevulinate. Succinyl-CoA + Glycine <=> 5-Aminolevulinate + CoA + CO2 (R00830, EC 2.3.1.37). Catalysed by 5-aminolevulinate synthase: Alas (118508292).
2. 5-Aminolevulinate => Porphobilinogen. 2 5-Aminolevulinate <=> Porphobilinogen + 2 H2O (R00036, EC 4.2.1.24). Catalysed by porphobilinogen synthase: 118507204.
3. Porphobilinogen => Hydroxymethylbilane. 4 Porphobilinogen + H2O <=> Hydroxymethylbilane + 4 Ammonia (R00084, EC 2.5.1.61). Catalysed by hydroxymethylbilane synthase: l(3)02640 (118503744).
4. Hydroxymethylbilane => Uroporphyrinogen III. Hydroxymethylbilane <=> Uroporphyrinogen III + H2O (R03165, EC 4.2.1.75). Catalysed by uroporphyrinogen-III synthase: 118513791, 118517115.
5. Uroporphyrinogen III => Coproporphyrinogen III. Uroporphyrinogen III <=> Coproporphyrinogen III + 4 CO2 (R03197, EC 4.1.1.37). Catalysed by uroporphyrinogen decarboxylase: Urod (118507086).
6. Coproporphyrinogen III => Protoporphyrinogen IX. Coproporphyrinogen III + Oxygen <=> Protoporphyrinogen IX + 2 CO2 + 2 H2O (R03220, EC 1.3.3.3). Catalysed by coproporphyrinogen III oxidase: Coprox (118512385).
7. Protoporphyrinogen IX => Protoporphyrin. Protoporphyrinogen IX + 3 Oxygen <=> Protoporphyrin + 3 Hydrogen peroxide (R03222, EC 1.3.3.4). Catalysed by protoporphyrinogen/coproporphyrinogen III oxidase: Ppox (118507853).
8. Protoporphyrin => Heme. Protoporphyrin + Fe2+ <=> Heme + 2 H+ (R00310, EC 4.98.1.1). Catalysed by protoporphyrin/coproporphyrin ferrochelatase: FeCH (118507865).

[Reaction sequence 2]
1. IMP => N6-(1,2-Dicarboxyethyl)-AMP. GTP + IMP + L-Aspartate <=> GDP + Orthophosphate + N6-(1,2-Dicarboxyethyl)-AMP (R01135, EC 6.3.4.4). Catalysed by adenylosuccinate synthase: Adss (118506780).
2. N6-(1,2-Dicarboxyethyl)-AMP => AMP. N6-(1,2-Dicarboxyethyl)-AMP <=> Fumarate + AMP (R01083, EC 4.3.2.2). Catalysed by adenylosuccinate lyase: Adsl (118502863).
3. AMP => ADP. ATP + AMP <=> 2 ADP (R00127, EC 2.7.4.3). Catalysed by adenylate kinase: Ak1 (118510861), 118512307, 118513613, 118517284; adenylate kinase: Ak6 (118511027). Alternatively: Nucleoside triphosphate + AMP <=> NDP + ADP (R00333, EC 2.7.4.10). Catalysed by nucleoside-triphosphate--adenylate kinase: Ak3 (118511599).
4. ADP => ATP. ATP + NDP <=> ADP + Nucleoside triphosphate (R00331, EC 2.7.4.6). Catalysed by nucleoside-diphosphate kinase: nmdyn-D6 (118509776), awd (118511400).

[Reaction sequence 3]
1. UMP <=> UDP. ATP + UMP <=> ADP + UDP (R00158, EC 2.7.4.14). Catalysed by UMP-CMP kinase: Dak1 (118502739).
2. UDP <=> UTP. ATP + UDP <=> ADP + UTP (R00156, EC 2.7.4.6). Catalysed by nucleoside-diphosphate kinase: nmdyn-D6, awd.
3. UTP => CTP. ATP + UTP + Ammonia <=> ADP + Orthophosphate + CTP (R00571, EC 6.3.4.2). Catalysed by CTP synthase: Ctps (118511641). Alternatively: ATP + UTP + L-Glutamine + H2O <=> ADP + Orthophosphate + CTP + L-Glutamate (R00573, EC 6.3.4.2). Catalysed by CTP synthase: Ctps.
4. CTP <=> CDP. ATP + CDP <=> ADP + CTP (R00570, EC 2.7.4.6). Catalysed by nucleoside-diphosphate kinase: nmdyn-D6, awd.

[Reaction sequence 4]
1. Tetrahydrofolate => 5,10-Methylenetetrahydrofolate. 5,10-Methylenetetrahydrofolate + Glycine + H2O <=> Tetrahydrofolate + L-Serine (R00945, EC 2.1.2.1). Catalysed by glycine hydroxymethyltransferase: Shmt (118505036).
2. 5,10-Methylenetetrahydrofolate <=> 5,10-Methenyltetrahydrofolate. 5,10-Methylenetetrahydrofolate + NADP+ <=> 5,10-Methenyltetrahydrofolate + NADPH (R01220, EC 1.5.1.5). Catalysed by methylenetetrahydrofolate dehydrogenase (NADP+) / methenyltetrahydrofolate cyclohydrolase / formyltetrahydrofolate synthetase: pug (118504372). Alternatively: 5,10-Methylenetetrahydrofolate + NAD+ <=> 5,10-Methenyltetrahydrofolate + NADH (R01218, EC 1.5.1.15). Catalysed by methylenetetrahydrofolate dehydrogenase(NAD+) / 5,10-methenyltetrahydrofolate cyclohydrolase: Nmdmc (118510919).
3. 5,10-Methenyltetrahydrofolate <=> 10-Formyltetrahydrofolate. 5,10-Methenyltetrahydrofolate + H2O <=> 10-Formyltetrahydrofolate + H+ (R01655, EC 3.5.4.9). Catalysed by methylenetetrahydrofolate dehydrogenase (NADP+) / methenyltetrahydrofolate cyclohydrolase / formyltetrahydrofolate synthetase: pug; methylenetetrahydrofolate dehydrogenase(NAD+) / 5,10-methenyltetrahydrofolate cyclohydrolase: Nmdmc.
4. 10-Formyltetrahydrofolate => Tetrahydrofolate. Tetrahydrofolate + Formate + ATP <=> ADP + Orthophosphate + 10-Formyltetrahydrofolate (R00943, EC 6.3.4.3). Catalysed by methylenetetrahydrofolate dehydrogenase (NADP+) / methenyltetrahydrofolate cyclohydrolase / formyltetrahydrofolate synthetase: pug.

[Reaction sequence 5]
1. Pantothenate => D-4'-Phosphopantothenate. ATP + Pantothenate <=> ADP + D-4'-Phosphopantothenate (R03018, EC 2.7.1.33). Catalysed by type II pantothenate kinase: fbl (118505939), 118511192, 118515256, 118517337.
2. D-4'-Phosphopantothenate => (R)-4'-Phosphopantothenoyl-L-cysteine. ATP + D-4'-Phosphopantothenate + L-Cysteine <=> AMP + Diphosphate + (R)-4'-Phosphopantothenoyl-L-cysteine (R04230, EC 6.3.2.51). Catalysed by phosphopantothenate---cysteine ligase (ATP): 118504678, 118517182.
3. (R)-4'-Phosphopantothenoyl-L-cysteine => Pantetheine 4'-phosphate. (R)-4'-Phosphopantothenoyl-L-cysteine <=> Pantetheine 4'-phosphate + CO2 (R03269, EC 4.1.1.36). Catalysed by phosphopantothenoylcysteine decarboxylase: Ppcdc (118503865).
4. Pantetheine 4'-phosphate => Dephospho-CoA. ATP + Pantetheine 4'-phosphate <=> Diphosphate + Dephospho-CoA (R03035, EC 2.7.7.3). Catalysed by phosphopantetheine adenylyltransferase / dephospho-CoA kinase: Ppat-Dpck (118511564).
5. Dephospho-CoA => CoA. ATP + Dephospho-CoA <=> ADP + CoA (R00130, EC 2.7.1.24). Catalysed by phosphopantetheine adenylyltransferase / dephospho-CoA kinase: Ppat-Dpck.

[Reaction sequence 6]
1. GTP => (8S)-3',8-Cyclo-7,8-dihydroguanosine 5'-triphosphate. GTP + S-Adenosyl-L-methionine + Reduced acceptor <=> (8S)-3',8-Cyclo-7,8-dihydroguanosine 5'-triphosphate + 5'-Deoxyadenosine + L-Methionine + Acceptor (R09394, EC 4.1.99.22). Catalysed by GTP 3',8-cyclase / cyclic pyranopterin monophosphate synthase: Mocs1 (118510483).
2. (8S)-3',8-Cyclo-7,8-dihydroguanosine 5'-triphosphate => Precursor Z. (8S)-3',8-Cyclo-7,8-dihydroguanosine 5'-triphosphate + H2O <=> Precursor Z + Diphosphate (R11372, EC 4.6.1.17). Catalysed by GTP 3',8-cyclase / cyclic pyranopterin monophosphate synthase: Mocs1.
3. Precursor Z => Molybdopterin. Precursor Z + 2 Thiocarboxy-[sulfur-carrier protein] <=> Molybdopterin + 2 Sulfur-carrier protein (R09395, EC 2.8.1.12). Catalysed by molybdopterin synthase catalytic subunit: Mocs2B (118504659).
4. Molybdopterin => Adenylated molybdopterin. ATP + Molybdopterin <=> Diphosphate + Adenylated molybdopterin (R09726, EC 2.7.7.75). Catalysed by gephyrin: cin (118506265).
5. Adenylated molybdopterin => Molybdoenzyme molybdenum cofactor. Adenylated molybdopterin + Molybdate <=> Molybdoenzyme molybdenum cofactor + AMP + H2O (R09735, EC 2.10.1.1). Catalysed by gephyrin: cin.

[Reaction sequence 7]
1. Octanoyl-[acp] => [Glycine cleavage system H]-N6-octanoyl-L-lysine. Octanoyl-[acp] + Glycine cleavage system H <=> [Glycine cleavage system H]-N6-octanoyl-L-lysine + Acyl-carrier protein (R12428, EC 2.3.1.181). Catalysed by lipoyl(octanoyl) transferase 2: Lipt2 (118511887).
2. [Glycine cleavage system H]-N6-octanoyl-L-lysine => Dihydrolipoylprotein. [Glycine cleavage system H]-N6-octanoyl-L-lysine + [Fe-S] cluster scaffold protein carrying a [4Fe-4S]2+ cluster + 2 S-Adenosyl-L-methionine + 2 Reduced [2Fe-2S] ferredoxin + 8 H+ <=> Dihydrolipoylprotein + [Fe-S] cluster scaffold protein + 2 Hydrogen sulfide + 4 Fe2+ + 2 L-Methionine + 2 5'-Deoxyadenosine + 2 Oxidized [2Fe-2S] ferredoxin (R12424, EC 2.8.1.8). Catalysed by lipoyl synthase: 118506083, 118516530.
3. Dihydrolipoylprotein => Enzyme N6-(dihydrolipoyl)lysine. Dihydrolipoylprotein + Lipoyl-carrier protein E2 <=> Glycine cleavage system H + Enzyme N6-(dihydrolipoyl)lysine (R12432, EC 2.3.1.204). Catalysed by lipoyltransferase 1: Lipt1 (118504093).

[Reaction sequence 8]
1. L-Glutamate => gamma-L-Glutamyl-L-cysteine. ATP + L-Glutamate + L-Cysteine <=> ADP + Orthophosphate + gamma-L-Glutamyl-L-cysteine (R00894, EC 6.3.2.2). Catalysed by glutamate---cysteine ligase catalytic subunit: Gclc (118505641); glutamate---cysteine ligase regulatory subunit: Gclm (118503946).
2. gamma-L-Glutamyl-L-cysteine => Glutathione. ATP + gamma-L-Glutamyl-L-cysteine + Glycine <=> ADP + Orthophosphate + Glutathione (R00497, EC 6.3.2.3). Catalysed by glutathione synthase: 118511275.

[Reaction sequence 9 (genes listed for only part of it)]
1. 4-Hydroxybenzoate + all-trans-Polyprenyl diphosphate => 4-Hydroxy-3-polyprenylbenzoate. all-trans-Polyprenyl diphosphate + 4-Hydroxybenzoate <=> 4-Hydroxy-3-polyprenylbenzoate + Diphosphate (R05000, EC 2.5.1.39). Catalysed by 4-hydroxybenzoate polyprenyltransferase: Coq2 (118503304).
2. 4-Hydroxy-3-polyprenylbenzoate => 3,4-Dihydroxy-5-polyprenylbenzoate. 4-Hydroxy-3-polyprenylbenzoate + 2 Reduced [2Fe-2S] ferredoxin + Oxygen + 2 H+ <=> 3,4-Dihydroxy-5-polyprenylbenzoate + 2 Oxidized [2Fe-2S] ferredoxin + H2O (R08770, EC 1.14.15.45). Catalysed by 4-hydroxy-3-polyprenylbenzoate 5-hydroxylase / 2-methoxy-6-polyprenylphenol 4-hydroxylase: Coq6 (118505296).
3. 3,4-Dihydroxy-5-polyprenylbenzoate => 3-Methoxy-4-hydroxy-5-polyprenylbenzoate. 3,4-Dihydroxy-5-polyprenylbenzoate + S-Adenosyl-L-methionine <=> 3-Methoxy-4-hydroxy-5-polyprenylbenzoate + S-Adenosyl-L-homocysteine (R08771, EC 2.1.1.114). Catalysed by polyprenyldihydroxybenzoate methyltransferase / 3-demethylubiquinol 3-O-methyltransferase: 118506042, 118506043, 118516405, 118516409.
4. 3-Methoxy-4-hydroxy-5-polyprenylbenzoate => 2-Polyprenyl-6-methoxyphenol. Reaction R08772. No gene is listed for this step.
5. 2-Polyprenyl-6-methoxyphenol => 2-Methoxy-6-all-trans-polyprenyl-1,4-benzoquinol. 2-Polyprenyl-6-methoxyphenol + 2 Reduced [2Fe-2S] ferredoxin + Oxygen + 2 H+ <=> 2-Methoxy-6-all-trans-polyprenyl-1,4-benzoquinol + 2 Oxidized [2Fe-2S] ferredoxin + H2O (R13426, EC 1.14.15.46). Catalysed by 4-hydroxy-3-polyprenylbenzoate 5-hydroxylase / 2-methoxy-6-polyprenylphenol 4-hydroxylase: Coq6.
6. 2-Methoxy-6-all-trans-polyprenyl-1,4-benzoquinol => 5-Methoxy-2-methyl-3-(all-trans-polyprenyl)benzene-1,4-diol. S-Adenosyl-L-methionine + 2-Methoxy-6-all-trans-polyprenyl-1,4-benzoquinol <=> S-Adenosyl-L-homocysteine + 5-Methoxy-2-methyl-3-(all-trans-polyprenyl)benzene-1,4-diol (R09737, EC 2.1.1.201). Catalysed by 2-methoxy-6-polyprenyl-1,4-benzoquinol methylase: Coq5 (118506006).
7. 5-Methoxy-2-methyl-3-(all-trans-polyprenyl)benzene-1,4-diol => 2-Polyprenyl-3-methyl-6-methoxy-1,4-benzoquinone. Reaction R13456. No gene is listed for this step.
8. 2-Polyprenyl-3-methyl-6-methoxy-1,4-benzoquinone => 2-Polyprenyl-3-methyl-5-hydroxy-6-methoxy-1,4-benzoquinone. 2-Polyprenyl-3-methyl-6-methoxy-1,4-benzoquinone + NADH + Oxygen <=> 2-Polyprenyl-3-methyl-5-hydroxy-6-methoxy-1,4-benzoquinone + NAD+ + H2O (R13408, EC 1.14.13.253). Catalysed by 3-demethoxyubiquinone 3-hydroxylase (NADH): Coq7 (118505416), 118514401.
9. 2-Polyprenyl-3-methyl-5-hydroxy-6-methoxy-1,4-benzoquinone => Ubiquinone. 2-Polyprenyl-3-methyl-5-hydroxy-6-methoxy-1,4-benzoquinone + S-Adenosyl-L-methionine <=> Ubiquinone + S-Adenosyl-L-homocysteine (R08781, EC 2.1.1.64). Catalysed by polyprenyldihydroxybenzoate methyltransferase / 3-demethylubiquinol 3-O-methyltransferase: 118506042, 118506043, 118516405, 118516409.

[Reaction sequence 10 (genes listed for only part of it)]
1. D-Glucose 1-phosphate => UDP-glucose. UTP + D-Glucose 1-phosphate <=> Diphosphate + UDP-glucose (R00289, EC 2.7.7.9). Catalysed by UTP--glucose-1-phosphate uridylyltransferase: UGP (118504743).
2. UDP-glucose => UDP-glucuronate. UDP-glucose + H2O + 2 NAD+ <=> UDP-glucuronate + 2 NADH + 2 H+ (R00286, EC 1.1.1.22). Catalysed by UDPglucose 6-dehydrogenase: sgl (118509910).
3. UDP-glucuronate => beta-D-Glucuronoside. UDP-glucuronate + ROH <=> UDP + beta-D-Glucuronoside (R01383, EC 2.4.1.17). Catalysed by glucuronosyltransferase: 118504919, 118504920, 118506220, 118508475, 118509094, 118511553, 118512083, 118513159, 118513160, 118513162, 118513274, 118513862, 118514079, 118514082, 118514446, 118514655, 118516915, 118517662.
4. beta-D-Glucuronoside => D-Glucuronate. H2O + beta-D-Glucuronoside <=> D-Glucuronate + Alcohol (R01478, EC 3.2.1.31). Catalysed by beta-glucuronidase: 118505272, 118517218.
5. D-Glucuronate => L-Gulonate. L-Gulonate + NADP+ <=> D-Glucuronate + NADPH + H+ (R01481, EC 1.1.1.2). Catalysed by alcohol dehydrogenase (NADP+): 118506788.
6. L-Gulonate => L-Gulono-1,4-lactone. L-Gulono-1,4-lactone + H2O <=> L-Gulonate (R02933, EC 3.1.1.17). Catalysed by gluconolactonase: 118505230.
7. L-Gulono-1,4-lactone => Ascorbate. Reaction R03184 then R00647 or R10053. No gene is listed for this step.

[Reaction sequence 11]
1. L-Glutamine => Carbamoyl phosphate. 2 ATP + L-Glutamine + HCO3- + H2O <=> 2 ADP + Orthophosphate + L-Glutamate + Carbamoyl phosphate (R00575, EC 6.3.5.5). Catalysed by carbamoyl-phosphate synthase / aspartate carbamoyltransferase / dihydroorotase: rudimentary (118504021).
2. Carbamoyl phosphate => N-Carbamoyl-L-aspartate. Carbamoyl phosphate + L-Aspartate <=> Orthophosphate + N-Carbamoyl-L-aspartate (R01397, EC 2.1.3.2). Catalysed by carbamoyl-phosphate synthase / aspartate carbamoyltransferase / dihydroorotase: rudimentary.
3. N-Carbamoyl-L-aspartate => (S)-Dihydroorotate. (S)-Dihydroorotate + H2O <=> N-Carbamoyl-L-aspartate (R01993, EC 3.5.2.3). Catalysed by carbamoyl-phosphate synthase / aspartate carbamoyltransferase / dihydroorotase: rudimentary.
4. (S)-Dihydroorotate => Orotate. (S)-Dihydroorotate + Quinone <=> Orotate + Hydroquinone (R01868, EC 1.3.5.2). Catalysed by dihydroorotate dehydrogenase: Dhod (118505534).
5. Orotate + 5-Phospho-alpha-D-ribose 1-diphosphate => Orotidine 5'-phosphate. Orotidine 5'-phosphate + Diphosphate <=> Orotate + 5-Phospho-alpha-D-ribose 1-diphosphate (R01870, EC 2.4.2.10). Catalysed by uridine monophosphate synthetase: 118502990, 118508098.
6. Orotidine 5'-phosphate => UMP. Orotidine 5'-phosphate <=> UMP + CO2 (R00965, EC 4.1.1.23). Catalysed by uridine monophosphate synthetase: 118502990, 118508098.

[Reaction sequence 12 (genes listed for only part of it)]
1. L-Glutamyl-tRNA(Glu) => (S)-4-Amino-5-oxopentanoate. Reaction R04109. No gene is listed for this step.
2. (S)-4-Amino-5-oxopentanoate => 5-Aminolevulinate. Reaction R02272. No gene is listed for this step.
3. 5-Aminolevulinate => Porphobilinogen. Reaction R00036 (118507204), as in step 2 of reaction sequence 1.
4. Porphobilinogen => Hydroxymethylbilane. Reaction R00084 (l(3)02640), as in step 3 of reaction sequence 1.
5. Hydroxymethylbilane => Uroporphyrinogen III. Reaction R03165 (118513791, 118517115), as in step 4 of reaction sequence 1.
6. Uroporphyrinogen III => Coproporphyrinogen III. Reaction R03197 (Urod), as in step 5 of reaction sequence 1.
7. Coproporphyrinogen III => Coproporphyrin III. Coproporphyrinogen III + 3 Oxygen <=> Coproporphyrin III + 3 Hydrogen peroxide (R04178, EC 1.3.3.15). Catalysed by protoporphyrinogen/coproporphyrinogen III oxidase: Ppox.
8. Coproporphyrin III => Fe-coproporphyrin III. Fe-coproporphyrin III + 2 H+ <=> Coproporphyrin III + Fe2+ (R11329, EC 4.99.1.9). Catalysed by protoporphyrin/coproporphyrin ferrochelatase: FeCH.
9. Fe-coproporphyrin III => Heme. Reaction R11522. No gene is listed for this step.

[Reaction sequence 13 (genes listed for only part of it)]
1. L-Tryptophan => L-Formylkynurenine. L-Tryptophan + Oxygen <=> L-Formylkynurenine (R00678, EC 1.13.11.11). Catalysed by tryptophan 2,3-dioxygenase: vermilion (118505079).
2. L-Formylkynurenine => L-Kynurenine. L-Formylkynurenine + H2O <=> Formate + L-Kynurenine (R01959, EC 3.5.1.9). Catalysed by arylformamidase: 118510774.
3. L-Kynurenine => 3-Hydroxy-L-kynurenine. L-Kynurenine + Oxygen + NADPH + H+ <=> 3-Hydroxy-L-kynurenine + NADP+ + H2O (R01960, EC 1.14.13.9). Catalysed by kynurenine 3-monooxygenase: cn (118513077).
4. 3-Hydroxy-L-kynurenine => 3-Hydroxyanthranilate. Reaction R02668. No gene is listed for this step.
5. 3-Hydroxyanthranilate => 2-Amino-3-carboxymuconate semialdehyde. Reaction R02665. No gene is listed for this step.
6. 2-Amino-3-carboxymuconate semialdehyde => Quinolinate. Quinolinate + H2O <=> 2-Amino-3-carboxymuconate semialdehyde (R04293). Non-enzymatic.
7. Quinolinate => Nicotinate D-ribonucleotide. Reaction R03348. No gene is listed for this step.
8. Nicotinate D-ribonucleotide => Deamino-NAD+. ATP + Nicotinate D-ribonucleotide <=> Diphosphate + Deamino-NAD+ (R03005, EC 2.7.7.1, 2.7.7.18). Catalysed by nicotinamide mononucleotide adenylyltransferase: Nmnat (118510661).
9. Deamino-NAD+ => NAD+. ATP + Deamino-NAD+ + L-Glutamine + H2O <=> AMP + Diphosphate + NAD+ + L-Glutamate (R00257, EC 6.3.5.1). Catalysed by NAD+ synthase (glutamine-hydrolysing): Nadsyn (118505287).

[Reaction sequence 14]
1. Octanoyl-[acp] => [Lipoyl-carrier protein E2]-N6-octanoyl-L-lysine. Octanoyl-[acp] + Lipoyl-carrier protein E2 <=> [Lipoyl-carrier protein E2]-N6-octanoyl-L-lysine + Acyl-carrier protein (R12427, EC 2.3.1.181). Catalysed by lipoyltransferase 1: Lipt1.
2. [Lipoyl-carrier protein E2]-N6-octanoyl-L-lysine => Enzyme N6-(dihydrolipoyl)lysine. [Lipoyl-carrier protein E2]-N6-octanoyl-L-lysine + [Fe-S] cluster scaffold protein carrying a [4Fe-4S]2+ cluster + 2 S-Adenosyl-L-methionine + 2 Reduced [2Fe-2S] ferredoxin + 8 H+ <=> Enzyme N6-(dihydrolipoyl)lysine + [Fe-S] cluster scaffold protein + 2 Hydrogen sulfide + 4 Fe2+ + 2 L-Methionine + 2 5'-Deoxyadenosine + 2 Oxidized [2Fe-2S] ferredoxin (R12423, EC 2.8.1.8). Catalysed by lipoyl synthase: 118506083, 118516530.
3. From the substrate of step 1: Octanoyl-[acp] => [Glycine cleavage system H]-N6-octanoyl-L-lysine. Reaction R12428 (Lipt2), as in step 1 of reaction sequence 7.
4. [Glycine cleavage system H]-N6-octanoyl-L-lysine => Dihydrolipoylprotein. Reaction R12424 (118506083, 118516530), as in step 2 of reaction sequence 7.

[Further reactions]
- L-Glutamate => L-Glutamyl-tRNA(Glu). tRNA(Glu) + L-Glutamate + ATP <=> L-Glutamyl-tRNA(Glu) + Diphosphate + AMP (R05578, EC 6.1.1.17). Catalysed by glutamyl-tRNA synthetase: GluRS-m (118508271); bifunctional glutamyl/prolyl-tRNA synthetase: GluProRS (118504478).
- Malonyl-[acp] methyl ester => 3-Ketoglutaryl-[acp] methyl ester. Malonyl-[acp] methyl ester + Malonyl-[acyl-carrier protein] <=> 3-Ketoglutaryl-[acp] methyl ester + CO2 + Acyl-carrier protein (R10115, EC 2.3.1.179). Catalysed by 3-oxoacyl-[acyl-carrier-protein] synthase II: 118503254.
- Glutaryl-[acp] methyl ester => 3-Ketopimeloyl-[acp] methyl ester. Glutaryl-[acp] methyl ester + Malonyl-[acyl-carrier protein] <=> 3-Ketopimeloyl-[acp] methyl ester + CO2 + Acyl-carrier protein (R10119, EC 2.3.1.179). Catalysed by 3-oxoacyl-[acyl-carrier-protein] synthase II: 118503254.
- FMN => FAD. ATP + FMN <=> Diphosphate + FAD (R00161, EC 2.7.7.2). Catalysed by FAD synthetase: 118505094.
- D-Fructose 6-phosphate => D-Mannose 6-phosphate. D-Mannose 6-phosphate <=> D-Fructose 6-phosphate (R00772, EC 5.3.1.8). Catalysed by mannose-6-phosphate isomerase: Mpi (118509495).
- D-Mannose 6-phosphate <=> D-Mannose 1-phosphate (R01818, EC 5.4.2.8). Catalysed by phosphomannomutase: Pmm2 (118504159).
- D-Mannose 1-phosphate => GDP-mannose. GTP + D-Mannose 1-phosphate <=> Diphosphate + GDP-mannose (R00885, EC 2.7.7.13). Catalysed by mannose-1-phosphate guanylyltransferase: Gmppb (118505343), Gmppa (118505949).
- Dihydropteroate => Dihydrofolate. ATP + Dihydropteroate + L-Glutamate <=> ADP + Orthophosphate + Dihydrofolate (R02237, EC 6.3.2.17). Catalysed by folylpolyglutamate synthase: Fpgs1 (118510918).
- Dihydrofolate <=> Tetrahydrofolate. Tetrahydrofolate + NAD+ <=> Dihydrofolate + NADH + H+ (R00936, EC 1.5.1.3). Catalysed by dihydrofolate reductase: Dhfr (118510973).
- Dihydrofolate <=> Tetrahydrofolate. Tetrahydrofolate + NADP+ <=> Dihydrofolate + NADPH + H+ (R00939, EC 1.5.1.3). Catalysed by dihydrofolate reductase: Dhfr.
- 2-Oxo-3-hydroxy-4-phosphobutanoate <=> O-Phospho-4-hydroxy-L-threonine. O-Phospho-4-hydroxy-L-threonine + 2-Oxoglutarate <=> 2-Oxo-3-hydroxy-4-phosphobutanoate + L-Glutamate (R05085, EC 2.6.1.52). Catalysed by phosphoserine aminotransferase: 118507517.
- Pyridoxine phosphate => Pyridoxal phosphate. Pyridoxine phosphate + Oxygen <=> Hydrogen peroxide + Pyridoxal phosphate (R00278, EC 1.4.3.5). Catalysed by pyridoxamine 5'-phosphate oxidase: 118506725.
- Thiamin monophosphate => Thiamine. Thiamin monophosphate + H2O <=> Thiamine + Orthophosphate (R02135, EC 3.1.3.1). Catalysed by alkaline phosphatase: 118505202, 118506107, 118507492, 118508213, 118509032, 118509561, 118517598, 118517599, 118517600.
- Thiamine => Thiamin diphosphate. ATP + Thiamine <=> AMP + Thiamin diphosphate (R00619, EC 2.7.6.2). Catalysed by thiamine pyrophosphokinase: 118504505.
- L-Valine <=> 3-Methyl-2-oxobutanoic acid. L-Valine + 2-Oxoglutarate <=> 3-Methyl-2-oxobutanoic acid + L-Glutamate (R01214, EC 2.6.1.42). Catalysed by branched-chain amino acid aminotransferase: Bcat (118516532).
- 3-Aminopropanal => beta-Alanine. 3-Aminopropanal + NAD+ + H2O <=> beta-Alanine + NADH + H+ (R00904, EC 1.2.1.3). Catalysed by aldehyde dehydrogenase (NAD+): 118504718, Aldh (118507569), 118512037.
- 7,8-Dihydroneopterin 3'-triphosphate => 7,8-Dihydroneopterin. 7,8-Dihydroneopterin 3'-triphosphate + 3 H2O <=> 7,8-Dihydroneopterin + 3 Orthophosphate (R04620, EC 3.1.3.1). Catalysed by alkaline phosphatase: 118505202, 118506107, 118507492, 118508213, 118509032, 118509561, 118517598, 118517599, 118517600.
- Phylloquinol => Vitamin K1 epoxide. Gla protein + Vitamin K1 epoxide + H2O <=> Gla protein precursor + Phylloquinol + CO2 + Oxygen (R05144, EC 4.1.1.90). Catalysed by vitamin K-dependent gamma-carboxylase: 118509529.
- Vitamin K1 epoxide => Phylloquinone. Phylloquinone + Oxidized dithiothreitol + H2O <=> Vitamin K1 epoxide + Dithiothreitol (R03511, EC 1.17.4.4). Catalysed by vitamin-K-epoxide reductase (warfarin-sensitive): Vkor (118511958).
- Heme => Heme O. Heme + H2O + trans,trans-Farnesyl diphosphate <=> Heme O + Diphosphate (R07411, EC 2.5.1.141). Catalysed by heme o synthase: Cox10 (118513530).
- Heme O => Heme A. Heme O + H2O + 2 Acceptor <=> Heme A + 2 Reduced acceptor (R07412, EC 1.17.99.9). Catalysed by heme a synthase: 118506148.
- GTP => 7,8-Dihydroneopterin 3'-triphosphate. GTP + H2O <=> 7,8-Dihydroneopterin 3'-triphosphate + Formate (R00424, EC 3.5.4.16). Catalysed by GTP cyclohydrolase IA: 118509601, 118516337.
- 7,8-Dihydroneopterin 3'-triphosphate => 6-Pyruvoyltetrahydropterin. 7,8-Dihydroneopterin 3'-triphosphate <=> 6-Pyruvoyltetrahydropterin + Triphosphate (R04286, EC 4.2.3.12). Catalysed by 6-pyruvoyltetrahydropterin/6-carboxytetrahydropterin synthase: purple (118511756).
- 6-Pyruvoyltetrahydropterin => Tetrahydrobiopterin. Tetrahydrobiopterin + 2 NADP+ <=> 6-Pyruvoyltetrahydropterin + 2 NADPH + 2 H+ (R08208, EC 1.1.1.153). Catalysed by sepiapterin reductase: 118513853.
- Menaquinol => 2,3-Epoxymenaquinone. 2,3-Epoxymenaquinone + Gla protein + H2O <=> Menaquinol + Gla protein precursor + CO2 + Oxygen (R09991, EC 4.1.1.90). Catalysed by vitamin K-dependent gamma-carboxylase: 118509529.
- 2,3-Epoxymenaquinone => Menaquinone. 2,3-Epoxymenaquinone + Dithiothreitol <=> Menaquinone + Oxidized dithiothreitol + H2O (R09992, EC 1.17.4.4). Catalysed by vitamin-K-epoxide reductase (warfarin-sensitive): Vkor.
- NAD+ => NADP+. ATP + NAD+ <=> ADP + NADP+ (R00104, EC 2.7.1.23). Catalysed by NAD+ kinase: 118507980, Nadk2 (118511571).
- Dihydrofolate <=> Folate. Dihydrofolate + NAD+ <=> Folate + NADH + H+ (R02235, EC 1.5.1.3). Catalysed by dihydrofolate reductase: Dhfr.
- Folate => Tetrahydrofolate. Tetrahydrofolate + 2 NAD+ <=> Folate + 2 NADH + 2 H+ (R00937, EC 1.5.1.3). Catalysed by dihydrofolate reductase: Dhfr.
- Tetrahydrofolate <=> THF-L-glutamate. ATP + Tetrahydrofolate + L-Glutamate <=> ADP + Orthophosphate + THF-L-glutamate (R00942, EC 6.3.2.17). Catalysed by folylpolyglutamate synthase: Fpgs1.
- Folate => Tetrahydrofolate. Tetrahydrofolate + 2 NADP+ <=> Folate + 2 NADPH + 2 H+ (R00940, EC 1.5.1.3). Catalysed by dihydrofolate reductase: Dhfr.
- Dihydrofolate <=> Folate. Dihydrofolate + NADP+ <=> Folate + NADPH + H+ (R02236, EC 1.5.1.3). Catalysed by dihydrofolate reductase: Dhfr.
- Enzyme N6-(dihydrolipoyl)lysine <=> Enzyme N6-(lipoyl)lysine. Enzyme N6-(dihydrolipoyl)lysine + NAD+ <=> Enzyme N6-(lipoyl)lysine + NADH + H+ (R07618, EC 1.8.1.4). Catalysed by dihydrolipoyl dehydrogenase: 118504752.
- Pyridoxal <=> Pyridoxal phosphate. Pyridoxal phosphate + H2O <=> Pyridoxal + Orthophosphate (R00173, EC 3.1.3.74). Catalysed by pyridoxal phosphate phosphatase PHOSPHO2: 118504382.
- Pyridoxal <=> Pyridoxal phosphate. ATP + Pyridoxal <=> ADP + Pyridoxal phosphate (R00174, EC 2.7.1.35). Catalysed by pyridoxine kinase: 118510327.
- L-Methionine => S-Adenosyl-L-methionine. Orthophosphate + Diphosphate + S-Adenosyl-L-methionine <=> ATP + L-Methionine + H2O (R00177, EC 2.5.1.6). Catalysed by S-adenosylmethionine synthetase: Sam-S (118510765).
- Nicotinate => Nicotinate D-ribonucleotide. Nicotinate D-ribonucleotide + Diphosphate + ADP + Orthophosphate <=> Nicotinate + 5-Phospho-alpha-D-ribose 1-diphosphate + ATP + H2O + H+ (R01724, EC 6.3.4.21). Catalysed by nicotinate phosphoribosyltransferase: Naprt (118511676).
- Pyridoxine <=> Pyridoxine phosphate. ATP + Pyridoxine <=> ADP + Pyridoxine phosphate (R01909, EC 2.7.1.35). Catalysed by pyridoxine kinase: 118510327.
- Pyridoxine <=> Pyridoxine phosphate. Pyridoxine + Orthophosphate <=> Pyridoxine phosphate + H2O (R01911, EC 3.1.3.74). Catalysed by pyridoxal phosphate phosphatase PHOSPHO2: 118504382.
- Retinol <=> Retinal. Retinol + NAD+ <=> Retinal + NADH + H+ (R02124, EC 1.1.1.105). Catalysed by all-trans-retinol dehydrogenase (NAD+): Ldsdh1 (118504498), 118511022, 118513729.
- 3-(4-Hydroxyphenyl)pyruvate => Homogentisate. 3-(4-Hydroxyphenyl)pyruvate + Oxygen <=> Homogentisate + CO2 (R02521, EC 1.13.11.27). Catalysed by 4-hydroxyphenylpyruvate dioxygenase: 118512320.
- L-Cysteine => [Enzyme]-S-sulfanylcysteine. [Enzyme]-cysteine + L-Cysteine <=> [Enzyme]-S-sulfanylcysteine + L-Alanine (R07460, EC 2.8.1.7). Catalysed by cysteine desulfurase: Nfs1 (118513265).
- Retinol <=> Retinal. Retinol + NADP+ <=> Retinal + NADPH + H+ (R08379, EC 1.1.1.300). Catalysed by retinol dehydrogenase 12: 118508878, 118512093; retinol dehydrogenase 13: 118509912.
- 7,8-Dihydrobiopterin => Tetrahydrobiopterin. Tetrahydrobiopterin + NADP+ <=> 7,8-Dihydrobiopterin + NADPH + H+ (R11765, EC 1.5.1.3). Catalysed by dihydrofolate reductase: Dhfr.
- THF-polyglutamate <=> THF-polyglutamate. ATP + THF-polyglutamate(n) + L-Glutamate <=> ADP + Orthophosphate + THF-polyglutamate(n+1) (R04241, EC 6.3.2.17). Catalysed by folylpolyglutamate synthase: Fpgs1.
- THF-polyglutamate => Tetrahydrofolate. THF-polyglutamate + (n-1) H2O <=> Tetrahydrofolate + (n-1) L-Glutamate (R04242, EC 3.4.19.9). Catalysed by gamma-glutamyl hydrolase: 118513097.

This pathway is Biosynthesis of cofactors - Anopheles stephensi (Asian malaria mosquito).
KEGG pathway aste01240
Class: Pathway map

[Modules complete in this genome]
- Adenine ribonucleotide biosynthesis, IMP => ADP,ATP (M00049)
- Pyrimidine ribonucleotide biosynthesis, UMP => UDP/UTP,CDP/CTP (M00052)
- C1-unit interconversion, eukaryotes (M00141)
- Glutathione biosynthesis, glutamate => glutathione (M00118)
- Coenzyme A biosynthesis, pantothenate => CoA (M00120)
- Heme biosynthesis, animals and fungi, glycine => heme (M00868)
- Tetrahydrobiopterin biosynthesis, GTP => BH4 (M00842)
- Lipoic acid biosynthesis, eukaryotes, octanoyl-ACP => dihydrolipoyl-H (M00882)
- Lipoic acid biosynthesis, animals and bacteria, octanoyl-ACP => dihydrolipoyl-H => dihydrolipoyl-E2 (M00883)
- Molybdenum cofactor biosynthesis, GTP => molybdenum cofactor (M00880)
